One subsystem of Prokaryote_Universal (emmamglass/reconstructor), a genome-scale metabolic model of an organism or community that the file does not name: 12 reactions.
The model file names no subsystems; reactions are grouped by the subsystem or pathway that their identifiers have in BiGG, VMH, KEGG or MetaCyc, so a group may be only a fragment of its pathway.

- NADPH + O2 + H+ + Gibberellin A12 aldehyde <=> H2O + NADP + Gibberellin A14 aldehyde in the cytosol. RXN-6545 (EC 1.14.11.-), no gene assigned.
- NADPH + O2 + Gibberellin A14 aldehyde <=> H2O + NADP + Gibberellin A14 in the cytosol. RXN-6549 (EC 1.14.11.-), no gene assigned.
- NADPH + O2 + Gibberellin A14 <=> NADP + CO2 + 4 H+ + Gibberellin A4 in the cytosol. RXN-7619 (EC 1.14.-.-), no gene assigned.
- NADPH + O2 + H+ + Gibberellin A4 <=> H2O + NADP + Gibberellin 1 in the cytosol. RXN1F-166 (EC 1.14.11.-), no gene assigned.
- O2 + Gibberellin A4 + Red-NADPH-Hemoprotein-Reductases <=> H2O + H+ + Gibberellin 1 + Flavin in the cytosol. rxn42698_c, no gene assigned.
- O2 + Gibberellin A14 aldehyde + Red-NADPH-Hemoprotein-Reductases <=> H2O + 2 H+ + Gibberellin A14 + Flavin in the cytosol. rxn41755_c, no gene assigned.
- 4 O2 + Gibberellin A14 + 4 Red-NADPH-Hemoprotein-Reductases <=> 6 H2O + CO2 + 3 H+ + Gibberellin A4 + 4 Flavin in the cytosol. rxn47071_c, no gene assigned.
- 4 O2 + Gibberellin A12 + 4 Red-NADPH-Hemoprotein-Reductases <=> 6 H2O + CO2 + 3 H+ + Gibberellin A9 + 4 Flavin in the cytosol. rxn42306_c, no gene assigned.
- NADPH + O2 + Gibberellin A12 <=> NADP + CO2 + 4 H+ + Gibberellin A9 in the cytosol. RXN-7624 (EC 1.14.-.-), no gene assigned.
- O2 + Gibberellin A12 aldehyde + Red-NADPH-Hemoprotein-Reductases <=> H2O + H+ + Gibberellin A14 aldehyde + Flavin in the cytosol. rxn42987_c, no gene assigned.
- O2 + Gibberellin A7 + Red-NADPH-Hemoprotein-Reductases <=> H2O + H+ + Gibberellin + Flavin in the cytosol. rxn45435_c, no gene assigned.
- NADPH + O2 + H+ + Gibberellin A7 <=> H2O + NADP + Gibberellin in the cytosol. RXN-7621 (EC 1.14.11.-), no gene assigned.

Subsystem: gibberellin biosynthesis IV (Gibberella fujikuroi)